m9-EX_fru_e10.0Context_Model (extrevaro/e-merlin): Alanine and Aspartate Metabolism
Organism: Escherichia coli str. K-12 substr. MG1655
6 reactions and 8 genes.
The model file names no subsystems; reactions are grouped by the subsystem or pathway that their identifiers have in BiGG, VMH, KEGG or MetaCyc, so a group may be only a fragment of its pathway.

1. Alanine racemase (ALAR), EC 5.1.1.1
   L-Alanine <=> D-Alanine  (cytosol)
   Genes: dadX [b1190] or alr [b4053]

2. D-Amino acid dehydrogenase (DAAD), EC 1.4.99.1
   D-Alanine + FAD + H2O => FADH2 + Ammonium + Pyruvate  (cytosol)
   Genes: dadA [b1189]

3. L-alanine transaminase (ALATA_L), EC 2.6.1.2
   2-Oxoglutarate + L-Alanine <=> L-Glutamate + Pyruvate  (cytosol)
   Genes: alaA [b2290] or alaC [b2379]

4. Aspartate transaminase (ASPTA), EC 2.6.1.1
   2-Oxoglutarate + L-Aspartate <=> L-Glutamate + Oxaloacetate  (cytosol)
   Genes: aspC [b0928]

5. Asparagine synthetase (ASNS2), EC 6.3.1.1, 6.3.5.4
   L-Aspartate + ATP C10H12N5O13P3 + Ammonium => AMP C10H12N5O7P + L-Asparagine + H+ + Diphosphate  (cytosol)
   Genes: asnA [b3744]

6. L-aspartase (ASPT), EC 4.3.1.1
   L-Aspartate => Fumarate + Ammonium  (cytosol)
   Genes: aspA [b4139]